Glyoxylate and dicarboxylate metabolism in an organism or community that the file does not name
Subsystem of SRR9222331.asm1 (Gibbons-Lab/2021_microbiome_course_data), a genome-scale metabolic model of an organism or community that the file does not name. It holds 5 reactions and 6 genes.
The model file names no subsystems; reactions are grouped by the subsystem or pathway that their identifiers have in BiGG, VMH, KEGG or MetaCyc, so a group may be only a fragment of its pathway.

reaction | equation | compartment | EC | gene rule | PMID
2-dehydro-3-deoxy-phosphogluconate aldolase | 4 Hydroxy 2 oxoglutarate <-> Glyoxylate + Pyruvate | cytosol | 4.1.3.16, 4.1.3.42 | k79_106_33 | -
Glyoxylate oxidase | Glyoxylate + H2O + NAD+ -> 2 H+ + NADH + Oxalate | cytosol | - | k79_70_83 or k79_96_12 | -
Serine-glyoxilate aminotransferase | Glyoxylate + L-Serine <-> Glycine + Hydroxypyruvate | cytosol | 2.6.1.45 | k79_129_85 | -
Glycine oxidase | Glycine + H2O + O2 -> Glyoxylate + Hydrogen peroxide + Ammonium | cytosol | 1.4.3.19, 1.4.3.3 | k79_43_15 | -
Tartronate semialdehyde reductase (NADP) | 2-Hydroxy-3-oxopropanoate + H+ + NADPH -> (R)-Glycerate + NADP+ | cytosol | - | k79_74_68 | -

Genes: k79_106_33, k79_70_83, k79_96_12, k79_43_15, k79_129_85, k79_74_68